2-oxoisovalerate decarboxylation to isobutanoyl-CoA in an organism or community that the file does not name
Subsystem of C_symbiosum (DriesClose/Validation-PaRMMoSaHN), a genome-scale metabolic model of an organism or community that the file does not name. It holds 7 reactions and 4 genes.

1. pyruvate:NAD+ 2-oxidoreductase (CoA-acetylating), EC 1.8.1.4, 1.6.4.3
   Pyruvate + NAD + CoA -> CO2 + NADH + Acetyl-CoA  (cytosol)
   Genes: NOEMGP_03850 or NOEMGP_05915
   KEGG R00209; MetaNetX MNXR102425

2. glycine synthase, EC 1.4.4.2
   NAD + Glycine + Tetrahydrofolate -> CO2 + NH3 + NADH + 5-10-Methylenetetrahydrofolate  (cytosol)
   Genes: (NOEMGP_16120 and NOEMGP_16125) or NOEMGP_03850 or NOEMGP_05915
   KEGG R01221; MetaNetX MNXR100330

3. Dihydrolipoamide:NAD+ oxidoreductase, EC 1.8.1.4, 1.6.4.3
   NAD + Dihydrolipoamide <-> H+ + NADH + Lipoamide  (cytosol)
   Genes: NOEMGP_03850 or NOEMGP_05915
   KEGG R01698; MetaNetX MNXR100066

4. 2-oxoadipate dehydrogenase complex, EC 1.8.1.4, 1.6.4.3
   H+ + NAD + CoA + 2-Oxoadipate -> CO2 + NADH + Glutaryl-CoA  (cytosol)
   Genes: NOEMGP_03850 or NOEMGP_05915
   KEGG R01933; MetaNetX MNXR94818

5. dihydrolipoylprotein:NAD+ oxidoreductase, EC 1.8.1.4, 1.6.4.3
   NAD + Dihydrolipolprotein <-> H+ + NADH + Lipoylprotein  (cytosol)
   Genes: NOEMGP_03850 or NOEMGP_05915
   KEGG R03815; MetaNetX MNXR100069

6. 2-Oxoglutarate dehydrogenase complex, EC 1.8.1.4, 1.6.4.3
   NAD + 2-Oxoglutarate + CoA -> CO2 + NADH + Succinyl-CoA  (cytosol)
   Genes: NOEMGP_03850 or NOEMGP_05915
   KEGG R08549; MetaNetX MNXR95655

7. enzyme N6-(dihydrolipoyl)lysine:NAD+ oxidoreductase, EC 1.8.1.4, 1.6.4.3
   NAD + Dihydrolipoamide-E <-> H+ + NADH + Enzyme N6-(lipoyl)lysine  (cytosol)
   Genes: NOEMGP_03850 or NOEMGP_05915